2775506928_genes (wtscott31/megasphaera-mjr8396c-gem): 3,5-dichlorocatechol degradation
Organism: Megasphaera sp. MJR8396C
3 reactions and 2 genes.

1. 3-oxoadipate:NAD+ oxidoreductase (rxn02141_c0), EC 1.3.1.32
   H+ + NADH + Maleylacetate → NAD + 3-Oxoadipate  (cytosol)
   Genes: 2776383028 or 2776383276

2. 3-oxoadipate:NADP+ oxidoreductase (rxn02142_c0), EC 1.3.1.32
   H+ + NADPH + Maleylacetate → NADP + 3-Oxoadipate  (cytosol)
   Genes: 2776383028 or 2776383276

3. maleylacetate reductase (rxn16086_c0), EC 1.3.1.32
   H+ + NADH + 5-Methylmaleylacetate → NAD + 2-Methyl-3-oxoadipate  (cytosol)
   Genes: 2776383028 or 2776383276